Pyruvate metabolism in Streptococcus criceti
Subsystem of Streptococcus_criceti_MAG_01__testmultiplegenomes_RAST_fbamodel_SEED_model (TheMEMOLab/SalmonMicrobialGenomeAtlas_SMGA), a genome-scale metabolic model of Streptococcus criceti. It holds 7 reactions and 9 genes.
The model file names no subsystems; reactions are grouped by the subsystem or pathway that their identifiers have in BiGG, VMH, KEGG or MetaCyc, so a group may be only a fragment of its pathway.

1. phosphate oxaloacetate carboxy lyase adding phosphatephosphoenolpyruvate forming (rxn00251_c0), EC 4.1.1.31
   Phosphate + Oxaloacetate + H+ ⇌ H2O + CO2 + Phosphoenolpyruvate  (cytosol_0)
   Genes: Streptococcus_criceti_MAG_01__testmultiplegenomes.RAST.CDS.155

2. oxaloacetate carboxy lyase pyruvate forming (rxn00162_c0), EC 1.1.1.38, 1.1.1.40, 4.1.1.112
   Oxaloacetate + H+ → CO2 + Pyruvate  (cytosol_0)
   Genes: Streptococcus_criceti_MAG_01__testmultiplegenomes.RAST.CDS.436 or Streptococcus_criceti_MAG_01__testmultiplegenomes.RAST.CDS.430 or Streptococcus_criceti_MAG_01__testmultiplegenomes.RAST.CDS.429

3. Acetyl-CoA:formate C-acetyltransferase (rxn00157_c0), EC 2.3.1.54
   CoA + Pyruvate → Acetyl-CoA + Formate  (cytosol_0)
   Genes: Streptococcus_criceti_MAG_01__testmultiplegenomes.RAST.CDS.1661

4. S malate NAD plus oxidoreductase decarboxylating (rxn00159_c0), EC 1.1.1.38, 1.1.1.39
   NAD + L-Malate → NADH + CO2 + Pyruvate  (cytosol_0)
   Genes: Streptococcus_criceti_MAG_01__testmultiplegenomes.RAST.CDS.1932

5. S Lactoylglutathione hydrolase (rxn01274_c0), EC 3.1.2.6
   H2O + (R)-S-Lactoylglutathione → GSH + H+ + D-Lactate  (cytosol_0)
   Genes: Streptococcus_criceti_MAG_01__testmultiplegenomes.RAST.CDS.1895

6. S Lactoylglutathione methylglyoxal lyase isomerizing (rxn01834_c0), EC 4.4.1.5
   (R)-S-Lactoylglutathione ⇌ GSH + 2-Oxopropanal  (cytosol_0)
   Genes: Streptococcus_criceti_MAG_01__testmultiplegenomes.RAST.CDS.502

7. Acetyl phosphate phosphohydrolase (rxn00227_c0), EC 3.6.1.7
   H2O + Acetylphosphate → Phosphate + Acetate + H+  (cytosol_0)
   Genes: Streptococcus_criceti_MAG_01__testmultiplegenomes.RAST.CDS.969

Genes: Streptococcus_criceti_MAG_01__testmultiplegenomes.RAST.CDS.155, Streptococcus_criceti_MAG_01__testmultiplegenomes.RAST.CDS.436, Streptococcus_criceti_MAG_01__testmultiplegenomes.RAST.CDS.430, Streptococcus_criceti_MAG_01__testmultiplegenomes.RAST.CDS.429, Streptococcus_criceti_MAG_01__testmultiplegenomes.RAST.CDS.1932, Streptococcus_criceti_MAG_01__testmultiplegenomes.RAST.CDS.1895, Streptococcus_criceti_MAG_01__testmultiplegenomes.RAST.CDS.1661, Streptococcus_criceti_MAG_01__testmultiplegenomes.RAST.CDS.502, Streptococcus_criceti_MAG_01__testmultiplegenomes.RAST.CDS.969